AGORA2 Peptoniphilus harei ERR2221371: Peptide metabolism
Organism: Peptoniphilus harei ERR2221371
18 reactions and 7 genes.
Reactions are grouped by the subsystem they have in other AGORA2 strains.

1. Hydrolysis of L-alanyl-L-aspartate (ALAASP1c), EC 3.4.11.23
   L-alanyl-L-aspartate + H2O ⇌ L-alanine + L-aspartate  (cytoplasm)
   Genes: ERR2221371.contigs.RAST.CDS.1046 or ERR2221371.contigs.RAST.CDS.1792 or ERR2221371.contigs.RAST.CDS.873 or ERR2221371.contigs.RAST.CDS.1322 or ERR2221371.contigs.RAST.CDS.1761 or ERR2221371.contigs.RAST.CDS.2034 or ERR2221371.contigs.RAST.CDS.1378
   MetaNetX MNXR63966

2. Hydrolysis of L-alanyl-L-glutamine (ALAGLN1c), EC 3.4.11.23
   L-alanyl-L-glutamine + H2O ⇌ L-alanine + L-glutamine  (cytoplasm)
   Genes: ERR2221371.contigs.RAST.CDS.1046 or ERR2221371.contigs.RAST.CDS.1792 or ERR2221371.contigs.RAST.CDS.873 or ERR2221371.contigs.RAST.CDS.1761 or ERR2221371.contigs.RAST.CDS.2034 or ERR2221371.contigs.RAST.CDS.1322 or ERR2221371.contigs.RAST.CDS.1378
   MetaNetX MNXR63967

3. Hydrolysis of L-alanyl-L-glutamate (ALAGLU1c), EC 3.4.11.23
   L-alanyl-L-glutamate + H2O ⇌ L-alanine + L-glutamate  (cytoplasm)
   Genes: ERR2221371.contigs.RAST.CDS.1046 or ERR2221371.contigs.RAST.CDS.1792 or ERR2221371.contigs.RAST.CDS.873 or ERR2221371.contigs.RAST.CDS.2034 or ERR2221371.contigs.RAST.CDS.1761 or ERR2221371.contigs.RAST.CDS.1322 or ERR2221371.contigs.RAST.CDS.1378
   MetaNetX MNXR46338

4. Hydrolysis of L-alanylglycine (ALAGLY1c), EC 3.4.11.23
   L-alanylglycine + H2O ⇌ L-alanine + Glycine  (cytoplasm)
   Genes: ERR2221371.contigs.RAST.CDS.1046 or ERR2221371.contigs.RAST.CDS.1792 or ERR2221371.contigs.RAST.CDS.873 or ERR2221371.contigs.RAST.CDS.1322 or ERR2221371.contigs.RAST.CDS.1761 or ERR2221371.contigs.RAST.CDS.2034 or ERR2221371.contigs.RAST.CDS.1378
   MetaNetX MNXR63968

5. Hydrolysis of L-alanyl-L-histidine (ALAHIS1c), EC 3.4.11.23
   L-alanyl-L-histidine + H2O ⇌ L-alanine + L-histidine  (cytoplasm)
   Genes: ERR2221371.contigs.RAST.CDS.1046 or ERR2221371.contigs.RAST.CDS.1792 or ERR2221371.contigs.RAST.CDS.873 or ERR2221371.contigs.RAST.CDS.2034 or ERR2221371.contigs.RAST.CDS.1761 or ERR2221371.contigs.RAST.CDS.1322 or ERR2221371.contigs.RAST.CDS.1378
   MetaNetX MNXR63969

6. Hydrolysis of L-alanyl-L-leucine (ALALEU1c), EC 3.4.11.23
   L-alanyl-L-leucine + H2O ⇌ L-alanine + L-leucine  (cytoplasm)
   Genes: ERR2221371.contigs.RAST.CDS.1046 or ERR2221371.contigs.RAST.CDS.1792 or ERR2221371.contigs.RAST.CDS.873 or ERR2221371.contigs.RAST.CDS.1322 or ERR2221371.contigs.RAST.CDS.1761 or ERR2221371.contigs.RAST.CDS.2034 or ERR2221371.contigs.RAST.CDS.1378
   MetaNetX MNXR14387

7. Hydrolysis of L-alanyl-L-threonine (ALATHR1c), EC 3.4.11.23
   L-alanyl-L-threonine + H2O ⇌ L-alanine + L-threonine  (cytoplasm)
   Genes: ERR2221371.contigs.RAST.CDS.1046 or ERR2221371.contigs.RAST.CDS.1792 or ERR2221371.contigs.RAST.CDS.873 or ERR2221371.contigs.RAST.CDS.1761 or ERR2221371.contigs.RAST.CDS.2034 or ERR2221371.contigs.RAST.CDS.1322 or ERR2221371.contigs.RAST.CDS.1378
   MetaNetX MNXR80879

8. Hydrolysis of L-methionyl-L-alanine (METALA1c), EC 3.4.11.23
   H2O + L-methionyl-L-alanine ⇌ L-alanine + L-methionine  (cytoplasm)
   Genes: ERR2221371.contigs.RAST.CDS.1046 or ERR2221371.contigs.RAST.CDS.1792 or ERR2221371.contigs.RAST.CDS.873 or ERR2221371.contigs.RAST.CDS.1761 or ERR2221371.contigs.RAST.CDS.2034 or ERR2221371.contigs.RAST.CDS.1322 or ERR2221371.contigs.RAST.CDS.1378
   MetaNetX MNXR80876

9. Hydrolysis of Glycyl-L-methionine (GLYMET1c), EC 3.4.11.23
   Glycyl-L-methionine + H2O ⇌ Glycine + L-methionine  (cytoplasm)
   Genes: ERR2221371.contigs.RAST.CDS.1046 or ERR2221371.contigs.RAST.CDS.1792 or ERR2221371.contigs.RAST.CDS.873 or ERR2221371.contigs.RAST.CDS.1761 or ERR2221371.contigs.RAST.CDS.2034 or ERR2221371.contigs.RAST.CDS.1322 or ERR2221371.contigs.RAST.CDS.1378
   MetaNetX MNXR63965

10. Hydrolysis of Glycyl-L-asparagine (GLYASN1c), EC 3.4.11.23
   Glycyl-L-asparagine + H2O ⇌ L-asparagine + Glycine  (cytoplasm)
   Genes: ERR2221371.contigs.RAST.CDS.1046 or ERR2221371.contigs.RAST.CDS.1792 or ERR2221371.contigs.RAST.CDS.873 or ERR2221371.contigs.RAST.CDS.1322 or ERR2221371.contigs.RAST.CDS.1761 or ERR2221371.contigs.RAST.CDS.2034 or ERR2221371.contigs.RAST.CDS.1378
   MetaNetX MNXR63971

11. Hydrolysis of Glycyl-L-aspartate (GLYASP1c), EC 3.4.11.23
   Glycyl-L-aspartate + H2O ⇌ L-aspartate + Glycine  (cytoplasm)
   Genes: ERR2221371.contigs.RAST.CDS.1046 or ERR2221371.contigs.RAST.CDS.1792 or ERR2221371.contigs.RAST.CDS.873 or ERR2221371.contigs.RAST.CDS.2034 or ERR2221371.contigs.RAST.CDS.1761 or ERR2221371.contigs.RAST.CDS.1322 or ERR2221371.contigs.RAST.CDS.1378
   MetaNetX MNXR63975

12. Hydrolysis of Glycyl-L-glutamine (GLYGLN1c), EC 3.4.11.23
   Glycyl-L-glutamine + H2O ⇌ L-glutamine + Glycine  (cytoplasm)
   Genes: ERR2221371.contigs.RAST.CDS.1046 or ERR2221371.contigs.RAST.CDS.1792 or ERR2221371.contigs.RAST.CDS.873 or ERR2221371.contigs.RAST.CDS.2034 or ERR2221371.contigs.RAST.CDS.1761 or ERR2221371.contigs.RAST.CDS.1322 or ERR2221371.contigs.RAST.CDS.1378
   MetaNetX MNXR63972

13. Hydrolysis of Glycyl-L-glutamate (GLYGLU1c), EC 3.4.11.23
   Glycyl-L-glutamate + H2O ⇌ L-glutamate + Glycine  (cytoplasm)
   Genes: ERR2221371.contigs.RAST.CDS.1046 or ERR2221371.contigs.RAST.CDS.1792 or ERR2221371.contigs.RAST.CDS.873 or ERR2221371.contigs.RAST.CDS.1322 or ERR2221371.contigs.RAST.CDS.2034 or ERR2221371.contigs.RAST.CDS.1761 or ERR2221371.contigs.RAST.CDS.1378
   MetaNetX MNXR63973

14. Hydrolysis of Glycylleucine (GLYLEUHYDROc), EC 3.4.11.2
   Glycylleucine + H2O ⇌ Glycine + L-leucine  (cytoplasm)
   Genes: ERR2221371.contigs.RAST.CDS.1046 or ERR2221371.contigs.RAST.CDS.1792 or ERR2221371.contigs.RAST.CDS.873 or ERR2221371.contigs.RAST.CDS.1322 or ERR2221371.contigs.RAST.CDS.2034 or ERR2221371.contigs.RAST.CDS.1761 or ERR2221371.contigs.RAST.CDS.1378
   MetaNetX MNXR100349

15. Hydrolysis of Glycylphenylalanine (GLYPHEHYc), EC 3.4.11.2
   Glycylphenylalanine + H2O ⇌ Glycine + L-phenylalanine  (cytoplasm)
   Genes: ERR2221371.contigs.RAST.CDS.1046 or ERR2221371.contigs.RAST.CDS.1792 or ERR2221371.contigs.RAST.CDS.873 or ERR2221371.contigs.RAST.CDS.1322 or ERR2221371.contigs.RAST.CDS.1761 or ERR2221371.contigs.RAST.CDS.2034 or ERR2221371.contigs.RAST.CDS.1378
   MetaNetX MNXR100357

16. Hydrolysis of Prolylglycine (GLYPROPRO1c), EC 3.4.13.18
   Glycylproline + H2O ⇌ Glycine + L-proline  (cytoplasm)
   Genes: ERR2221371.contigs.RAST.CDS.1046 or ERR2221371.contigs.RAST.CDS.1792 or ERR2221371.contigs.RAST.CDS.873 or ERR2221371.contigs.RAST.CDS.1761 or ERR2221371.contigs.RAST.CDS.2034 or ERR2221371.contigs.RAST.CDS.1322 or ERR2221371.contigs.RAST.CDS.1378
   MetaNetX MNXR100360

17. Hydrolysis of Glycyl-L-tyrosine (GLYTYR1c), EC 3.4.11.23
   Glycyl-L-tyrosine + H2O ⇌ Glycine + L-tyrosine  (cytoplasm)
   Genes: ERR2221371.contigs.RAST.CDS.1046 or ERR2221371.contigs.RAST.CDS.1792 or ERR2221371.contigs.RAST.CDS.873 or ERR2221371.contigs.RAST.CDS.1322 or ERR2221371.contigs.RAST.CDS.2034 or ERR2221371.contigs.RAST.CDS.1761 or ERR2221371.contigs.RAST.CDS.1378
   MetaNetX MNXR29607

18. Gly-Cys aminopeptidase (AMPTASEGC)
   Gly-Cys + H2O → L-cysteine + Glycine  (cytoplasm)
   Genes: ERR2221371.contigs.RAST.CDS.1046 or ERR2221371.contigs.RAST.CDS.1792 or ERR2221371.contigs.RAST.CDS.873 or ERR2221371.contigs.RAST.CDS.1761 or ERR2221371.contigs.RAST.CDS.2034 or ERR2221371.contigs.RAST.CDS.1322 or ERR2221371.contigs.RAST.CDS.1378
   MetaNetX MNXR29604

Genes: ERR2221371.contigs.RAST.CDS.1046, ERR2221371.contigs.RAST.CDS.1792, ERR2221371.contigs.RAST.CDS.873, ERR2221371.contigs.RAST.CDS.1322, ERR2221371.contigs.RAST.CDS.1761, ERR2221371.contigs.RAST.CDS.2034, ERR2221371.contigs.RAST.CDS.1378